Reactions with no subsystem in an organism or community that the file does not name
Subsystem of NT5040 (franciscozorrilla/melanie_screen_GEMs), a genome-scale metabolic model of an organism or community that the file does not name. It holds 21 reactions and 8 genes.

reaction | equation | compartment | EC | gene rule | PMID
ALCD4y: Alcohol dehydrogenase (butanol) NADP depnedent | NADP+ + Butanol → Butanal + H+ + NADPH | cytosol | 1.1.1, 1.1.1.-, 1.1.1.1 | NZ_DS499513_1_26 | -
ASR2: Arsenate reductase (thioredoxin) | Arsenate + Reduced thioredoxin → Arsenite + H2O + Oxidized thioredoxin | cytosol | 1.20.4.4 | - | -
ECOAH5_2: 3 hydroxyacyl CoA dehydratase  3 hydroxydodecanoyl CoA | (S)-3-Hydroxydodecanoyl-CoA ⇌ H2O + Trans Dodec 2 enoyl CoA | cytosol | - | - | -
FLDR: Flavodoxin reductase (NADPH) | H+ + NADPH + Flavodoxin (oxidized) - obsolete → NADP+ + Flavodoxin (reduced) - obsolete | cytosol | 1.19.1.1, 1.19.1. | - | -
KARA1i: Acetohydroxy acid isomeroreductase | (S)-2-Acetolactate + H+ + NADPH → (R)-2,3-Dihydroxy-3-methylbutanoate + NADP+ | cytosol | 1.1.1.86 | NZ_DS499548_1_30 | -
KAT5: 3-ketoacyl-CoA thiolase | 3-Oxododecanoyl-CoA + CoA → Acetyl-CoA + Decanoyl-CoA (n-C10:0CoA) | cytosol | 2.3.1.9 | - | -
POR_2: Pyruvate synthase | CoA + Pyruvate + Ferredoxin (oxidized form 4:2) ⇌ Acetyl-CoA + CO2 + H+ + Ferredoxin (reduced form 4:2) | cytosol | - | NZ_DS499550_1_51 | -
FRNDPR2r_1: Ferredoxin : nadp reductase | H+ + NADH + 2 NADP+ + Ferredoxin (reduced form 4:2) → NAD+ + 2 NADPH + Ferredoxin (oxidized form 4:2) | cytosol | - | NZ_DS499539_1_65 | -
CPPPGOAN2_1: Oxygen Independent coproporphyrinogen-III oxidase | 2 S-Adenosyl-L-methionine + Coproporphyrinogen III + 2 NADPH + 2 Ferredoxin (oxidized form 4:2) → 2 CO2 + 2 5'-Deoxyadenosine + 2 H+ + 2 L-Methionine + 2 NADP+ + Protoporphyrinogen IX + 2 Ferredoxin (reduced form 4:2) | cytosol | - | NZ_DS499547_1_12 | -
SULR3_1: Sulfite reductase (ferredoxin dependent) | 8 H+ + Sulfite + 3 Ferredoxin (reduced form 4:2) → 3 H2O + Hydrogen sulfide + 3 Ferredoxin (oxidized form 4:2) | cytosol | - | - | -
Growth: Biomass reaction | 0.000215957 10-Formyltetrahydrofolate + 0.497466 L-Alanine + 0.000215957 S-Adenosyl-L-methionine + 0.286451 L-Arginine + 0.233442 L-Asparagine + 0.233442 L-Aspartate + 52.4155 ATP + 0.00504062 Calcium + 0.00504062 Chloride + 0.000557809 CoA + 9.68419e-05 Co2+ + 0.129292 CTP + 0.000686609 Cu2+ + 0.0886878 L-Cysteine + 0.0253397 DATP + 0.0261638 DCTP + 0.0261638 DGTP + 0.0253397 DTTP + 0.000215957 FAD + 0.00650293 Fe2+ + 0.00756142 Fe3+ + 0.254849 L-Glutamine + 0.254849 L-Glutamate + 0.59329 Glycine + 0.208303 GTP + 47.0666 H2O + 0.0917461 L-Histidine + 0.281354 L-Isoleucine + 0.189029 Potassium + 0.436303 L-Leucine + 0.332324 L-Lysine + 0.148832 L-Methionine + 0.00840103 Magnesium + 0.000215957 5,10-Methylenetetrahydrofolate + 0.000669178 Mn2+ + 9.68419e-05 Menaquinol 8 + 0.00177318 NAD+ + 0.000432883 NADP+ + 0.179414 L-Phenylalanine + 0.214074 L-Proline + 0.000215957 Pyridoxal 5'-phosphate + 0.000215957 Riboflavin + 0.208977 L-Serine + 0.004201 Sulfate + 0.000215957 5,6,7,8-Tetrahydrofolate + 0.000215957 Thiamine diphosphate + 0.245675 L-Threonine + 0.0550478 L-Tryptophan + 0.133541 L-Tyrosine + 0.0968419 Undecaprenyl-diphospho-N-acetylmuramoyl-(N-acetylglucosamine)-L-ala-D-glu-meso-2,6-diaminopimeloyl-D-ala-D-ala + 0.139553 UTP + 0.409798 L-Valine + 0.000330231 Zinc → 52.2462 ADP + 52.2462 H+ + 52.242 Phosphate + 0.749462 Diphosphate | cytosol | - | - | -
KAT6: 3-ketoacyl-CoA thiolase | 3-Oxotetradecanoyl-CoA + CoA → Acetyl-CoA + Dodecanoyl-CoA (n-C12:0CoA) | cytosol | 2.3.1.9 | - | -
KAT7: 3-ketoacyl-CoA thiolase | 3-Oxohexadecanoyl-CoA + CoA → Acetyl-CoA + Tetradecanoyl-CoA (n-C14:0CoA) | cytosol | 2.3.1.9 | - | -
NCTPPRT: Nicotinate phosphoribosyltransferase | Nicotinate D-ribonucleotide + Diphosphate ⇌ H+ + Nicotinate + 5-Phospho-alpha-D-ribose 1-diphosphate | cytosol | - | - | -
OP4ENH3 | H2O + 2-Oxopent-4-enoate → 4-Hydroxy-2-oxopentanoate | cytosol | 4.2.1.80 | - | -
HOPNTAL3 | 4-Hydroxy-2-oxopentanoate → Acetaldehyde + Pyruvate | cytosol | 4.1.3.39 | NZ_DS499551_1_219 | -
PGM_1: Phosphoglycerate mutase | 3-Phospho-D-glycerate ⇌ D-Glycerate 2-phosphate | cytosol | 5.4.2.12 | NZ_DS499549_1_97 | -
SCYSSL_1: SCYSSL | 2 Reduced glutathione + S-Sulfo-L-cysteine ⇌ L-Cysteine + Oxidized glutathione + H+ + Sulfite | cytosol | - | - | -
CYSLY3: Cysteine lyase (nadph) | L-Cysteine + H+ + NADPH → L-Alanine + Hydrogen sulfide + NADP+ | cytosol | - | NZ_DS499551_1_82 | -
SDPTAi: Succinyldiaminopimelate transaminase | L-Glutamate + N-Succinyl-2-L-amino-6-oxoheptanedioate → 2-Oxoglutarate + N-Succinyl-LL-2,6-diaminoheptanedioate | cytosol | 2.6.1.17 | - | -
XYLI2i: Xylose isomerase | D-Fructose → D-Glucose | cytosol | 5.3.1.5 | - | -